One subsystem of Lactobacillus crispatus strain UMNLC10 (Tjmoutinho/Lactobacillus), a genome-scale metabolic model of Lactobacillus crispatus: 6 reactions and 9 genes.
The model file names no subsystems; reactions are grouped by the subsystem or pathway that their identifiers have in BiGG, VMH, KEGG or MetaCyc, so a group may be only a fragment of its pathway.

1. (S)-2-Methyl-3-oxopropanoyl-CoA:pyruvate carboxyltransferase, EC 2.1.3.1
   Pyruvate + D-methylmalonyl-CoA <-> Oxaloacetate + Propionyl-CoA  (cytosol)
   Genes: 47770__SBML_DOTKSBML_DOT__peg_._917

2. Malonyl-CoA:pyruvate carboxytransferase, EC 2.1.3.1
   Pyruvate + Malonyl-CoA <-> Acetyl-CoA + Oxaloacetate  (cytosol)
   Genes: 47770__SBML_DOTKSBML_DOT__peg_._917

3. propanoyl-CoA:phosphate propanoyltransferase, EC 2.3.1.-, 2.3.1.222, 2.3.1.8
   Phosphate + Propionyl-CoA <-> CoA + Propionyl phosphate  (cytosol)
   Genes: 47770__SBML_DOTKSBML_DOT__peg_._249

4. ATP:propanoate phosphotransferase, EC 2.7.2.1, 2.7.2.15
   ATP + Propionate <-> ADP + Propionyl phosphate  (cytosol)
   Genes: 47770__SBML_DOTKSBML_DOT__peg_._1089 or 47770__SBML_DOTKSBML_DOT__peg_._282 or 47770__SBML_DOTKSBML_DOT__peg_._720

5. 3-oxopropanoate:NADP+ oxidoreductase (CoA-malonylating), EC 1.2.1.-, 1.2.1.18, 1.2.1.75
   NADP + CoA + 3-Oxopropanoate <-> NADPH + H+ + Malonyl-CoA  (cytosol)
   Genes: 47770__SBML_DOTKSBML_DOT__peg_._1795

6. 2-Hydroxybutyrate:NAD+ oxidoreductase, EC 1.1.1.27
   NAD + 2-Hydroxybutyrate <-> NADH + H+ + 2-Oxobutyrate  (cytosol)
   Genes: 47770__SBML_DOTKSBML_DOT__peg_._1265 or 47770__SBML_DOTKSBML_DOT__peg_._525 or 47770__SBML_DOTKSBML_DOT__peg_._602

Subsystem: Propanoate metabolism